# Styrene degradation - Providencia stuartii 2017-45-35
KEGG pathway ptha00643
Organism: Providencia stuartii 2017-45-35 (Prokaryotes > Bacteria > Enterobacteria > Providencia)
Projected from a reference pathway through KEGG orthologs, so not all of it need apply to this organism.
Class: Metabolism > Xenobiotics biodegradation and metabolism

[Reactions]
Acrylamide => Acrylic acid. Acrylic acid + Ammonia <=> Acrylamide + H2O (R05551, EC 3.5.1.4). Catalysed by amidase: OI982_05635.
Phenylacetaldehyde => Phenylacetic acid. Phenylacetaldehyde + NAD+ + H2O <=> Phenylacetic acid + NADH + H+ (R02536, EC 1.2.1.39). Catalysed by phenylacetaldehyde dehydrogenase: OI982_15545.
2-Phenylacetamide => Phenylacetic acid. 2-Phenylacetamide + H2O <=> Phenylacetic acid + Ammonia (R02540, EC 3.5.1.4). Catalysed by amidase: OI982_05635.
